One subsystem of 1009464.3 (emmamglass/Gardnerella_Pangenome), a genome-scale metabolic model of Gardnerella vaginalis HMP9231: 19 reactions and 24 genes.
The model file names no subsystems; reactions are grouped by the subsystem or pathway that their identifiers have in BiGG, VMH, KEGG or MetaCyc, so a group may be only a fragment of its pathway.
The model names genes by KEGG entries, such as gvh:HMPREF9231_0202. These are probably homologs, not this organism's own genes.

- L-Valine + tRNA(Val) + ATP <-> L-Valyl-tRNA(Val) + PPi + AMP + H+ in the cytosol. L-Valine:tRNAVal ligase (AMP-forming) (EC 6.1.1.9), encoded by gvh:HMPREF9231_0202.
- L-Isoleucine + tRNA(Ile) + ATP <-> L-Isoleucyl-tRNA(Ile) + PPi + AMP + H+ in the cytosol. Isoleucyl-tRNA synthetase (EC 6.1.1.5), encoded by cgw:UR58_C0001G0310 or gvh:HMPREF9231_1070.
- tRNA(Phe) + ATP + L-Phenylalanine <-> L-Phenylalanyl-tRNA(Phe) + PPi + AMP + H+ in the cytosol. L-Phenylalanine:tRNA(Ala) ligase (AMP-forming) (EC 6.1.1.20), encoded by gvh:HMPREF9231_0966 or gvh:HMPREF9231_0965.
- tRNA(Asp) + ATP + L-Aspartate <-> L-Aspartyl-tRNA(Asp) + PPi + AMP + H+ in the cytosol. Aspartyl-tRNA synthetase (EC 6.1.1.12, 6.1.1.23), encoded by gvg:HMPREF0421_20832.
- tRNA(Cys) + L-Cysteine + ATP <-> L-Cysteinyl-tRNA(Cys) + PPi + AMP + H+ in the cytosol. L-Cysteine:tRNA(Cys) ligase (AMP-forming) (EC 6.1.1.16), encoded by gvh:HMPREF9231_0399.
- L-Lysine + tRNA(Lys) + ATP <-> L-Lysyl-tRNA + PPi + AMP in the cytosol. L-Lysine:tRNALys ligase (AMP-forming) (EC 6.1.1.6), encoded by mul:MUL_1626 or gvg:HMPREF0421_20537.
- tRNA(Ser) + ATP + L-Serine <-> L-Seryl-tRNA(Ser) + PPi + AMP + 2 H+ in the cytosol. L-Serine:tRNA(Ser) ligase (AMP-forming) (EC 6.1.1.11), encoded by gvh:HMPREF9231_1142.
- ATP + L-Alanine + tRNA(Ala) <-> PPi + AMP + H+ + L-Alanyl-tRNA in the cytosol. Alanine---Trna Ligase (EC 6.1.1.7), encoded by gvh:HMPREF9231_0443.
- tRNA(Gly) + ATP + Glycine <-> Glycyl-tRNA(Gly) + PPi + AMP + H+ in the cytosol. Glycine:tRNA(Gly) ligase (AMP-forming) (EC 6.1.1.14), encoded by gvh:HMPREF9231_1043.
- L-Arginine + tRNA(Arg) + ATP <-> L-Arginyl-tRNA + PPi + AMP + H+ in the cytosol. Arginyl-tRNA synthetase (EC 6.1.1.19), encoded by gvh:HMPREF9231_0203.
- tRNA(Met) + ATP + L-Methionine <-> PPi + AMP + H+ + L-Methionyl-tRNA in the cytosol. L-Methionine:tRNAMet ligase (AMP-forming) (EC 6.1.1.10), encoded by gvg:HMPREF0421_20283.
- tRNA(Pro) + ATP + L-Proline <-> L-Prolyl-tRNA(Pro) + PPi + AMP + 2 H+ in the cytosol. L-Proline:tRNA(Pro) ligase (AMP-forming) (EC 6.1.1.15), encoded by gvh:HMPREF9231_0633.
- tRNA(Leu) + ATP + L-Leucine <-> L-Leucyl-tRNA + PPi + AMP + H+ in the cytosol. L-Leucine:tRNA(Leu) ligase (AMP-forming) (EC 6.1.1.4), encoded by gvh:HMPREF9231_0829.
- tRNA(Thr) + ATP + L-Threonine <-> L-Threonyl-tRNA(Thr) + PPi + AMP + 2 H+ in the cytosol. L-Threonine:tRNA(Thr) ligase (AMP-forming) (EC 6.1.1.3), encoded by gvh:HMPREF9231_0875.
- tRNA(Tyr) + ATP + L-Tyrosine <-> L-Tyrosyl-tRNA(Tyr) + PPi + AMP + H+ in the cytosol. L-Tyrosine:tRNA(Tyr) ligase (AMP-forming) (EC 6.1.1.1), encoded by gvh:HMPREF9231_0961.
- L-Tryptophan + tRNA(Trp) + ATP <-> L-Tryptophanyl-tRNA(Trp) + PPi + AMP + H+ in the cytosol. L-Tryptophan -tRNA(Trp) ligase (AMP-forming) (EC 6.1.1.2), encoded by gvh:HMPREF9231_0027.
- L-Histidine + tRNA(His) + ATP <-> L-Histidyl-tRNA(His) + PPi + AMP + H+ in the cytosol. Histidyl-tRNA synthetase (EC 6.1.1.21), encoded by gvh:HMPREF9231_0740.
- Glu-tRNA(Gln) + H2O + ATP + L-Glutamine <-> Gln-tRNA(Gln) + ADP + Phosphate + L-Glutamate + H+ in the cytosol. Glu-Trna(Gln):L-Glutamine Amido-Ligase(Adp-Forming) (EC 6.3.5.7), encoded by gvh:HMPREF9231_1346 or gvh:HMPREF9231_1345 or nac:AQV86_03005 or gvg:HMPREF0421_20065.
- Asn-tRNA(Asn) + ADP + Phosphate + L-Glutamate + 2 H+ <-> Asp-tRNA(Asn) + H2O + ATP + L-Glutamine in the cytosol. Asp-tRNA(Asn):L-glutamine amido-ligase (ADP-forming) (EC 6.3.5.6), encoded by gvh:HMPREF9231_1346 or gvh:HMPREF9231_1345 or nac:AQV86_03005 or gvg:HMPREF0421_20065.

Genes: gvh:HMPREF9231_0202, cgw:UR58_C0001G0310, gvh:HMPREF9231_1070, gvh:HMPREF9231_0966, gvh:HMPREF9231_0965, gvg:HMPREF0421_20832, gvh:HMPREF9231_0399, mul:MUL_1626, gvg:HMPREF0421_20537, gvh:HMPREF9231_1346, gvh:HMPREF9231_1345, nac:AQV86_03005, gvg:HMPREF0421_20065, gvh:HMPREF9231_1142, gvh:HMPREF9231_0443, gvh:HMPREF9231_1043, gvh:HMPREF9231_0203, gvg:HMPREF0421_20283, gvh:HMPREF9231_0633, gvh:HMPREF9231_0829, gvh:HMPREF9231_0875, gvh:HMPREF9231_0961, gvh:HMPREF9231_0027, gvh:HMPREF9231_0740

Subsystem: Aminoacyl-tRNA biosynthesis